Gut microbiome atlas model msp_0084: Pyrimidine metabolism
Organism: Prevotella sp. RUG457 & sp. RUG782 & sp. CAG:386 (metagenomic species pangenome msp_0084)
52 reactions.
The model file names no subsystems; reactions are grouped by the subsystem or pathway that their identifiers have in BiGG, VMH, KEGG or MetaCyc, so a group may be only a fragment of its pathway.

1. rxn00107, EC 2.7.4.6
   ATP + 2'-Deoxy-5-hydroxymethylcytidine-5'-diphosphate ⇌ ADP + 2'-Deoxy-5-hydroxymethylcytidine-5'-triphosphate  (cytosol)

2. ATP:nucleoside-diphosphate phosphatransferase (rxn00117), EC 2.7.4.6
   ATP + UDP ⇌ ADP + UTP  (cytosol)

3. UTP:cytidine 5'-phosphotransferase (rxn00368), EC 2.7.1.48
   UTP + Cytidine → UDP + CMP  (cytosol)

4. UTP:ammonia ligase(ADP-forming) (rxn00410), EC 6.3.4.2
   ATP + NH3 + UTP ⇌ ADP + Phosphate + CTP + 2 H+  (cytosol)

5. CTP pyrophosphohydrolase (rxn00367), EC 3.6.1.8
   H2O + CTP → PPi + CMP  (cytosol)

6. ATP:nucleoside-diphosphate phosphatransferase (rxn00409), EC 2.7.4.6
   ATP + CDP ⇌ ADP + CTP  (cytosol)

7. UTP:ammonia ligase(ADP-forming) (rxn00412), EC 6.3.4.2
   H2O + ATP + L-Glutamine + UTP → ADP + Phosphate + L-Glutamate + CTP + 2 H+  (cytosol)

8. Uridine triphosphate pyrophosphohydrolase (rxn00463), EC 3.6.1.8, 3.6.1.19
   H2O + UTP → PPi + UMP  (cytosol)

9. ATP:nucleoside-phosphate phosphotransferase (rxn00119), EC 2.7.4.4, 2.7.4.14, 2.7.4.22, 2.7.4.-
   ATP + UMP ⇌ ADP + UDP  (cytosol)

10. Uridine 5'-monophosphate phosphohydrolase (rxn00708), EC 3.1.3.5, 3.1.3.5
   H2O + UMP → Phosphate + H+ + Uridine  (cytosol)

11. ATP:uridine 5'-phosphotransferase (rxn00709), EC 2.7.1.48
   ATP + Uridine → ADP + UMP  (cytosol)

12. Orotidine-5'-phosphate carboxy-lyase (rxn00710), EC 4.1.1.23
   H+ + Orotidylic acid ⇌ CO2 + UMP  (cytosol)

13. UTP:uridine 5'-phosphotransferase (rxn00712), EC 2.7.1.48
   UTP + Uridine → UDP + UMP  (cytosol)

14. GTP:uridine 5'-phosphotransferase (rxn00713), EC 2.7.1.48
   GTP + Uridine → GDP + UMP  (cytosol)

15. ITP:uridine 5'-phosphotransferase (rxn00715), EC 2.7.1.48
   ITP + Uridine → IDP + UMP  (cytosol)

16. Uridine:orthophosphate ribosyltransferase (rxn01366), EC 2.4.2.2, 2.4.2.3
   Phosphate + H+ + Uridine ⇌ Uracil + Ribose 1-phosphate  (cytosol)

17. UMP:pyrophosphate phosphoribosyltransferase (rxn00711), EC 2.4.2.9
   Uracil + PRPP → PPi + UMP  (cytosol)

18. deoxyuridine:orthophosphate 2-deoxy-D-ribosyltransferase (rxn01799), EC 2.4.2.1, 2.4.2.4, 2.4.2.23, 2.4.2.2
   Phosphate + H+ + Deoxyuridine ⇌ Uracil + deoxyribose-1-phosphate  (cytosol)

19. dGTP:uridine 5'-phosphotransferase (rxn01370), EC 2.7.1.48
   dGTP + Uridine → UMP + dGDP  (cytosol)

20. dUTP:uridine 5'-phosphotransferase (rxn01679), EC 2.7.1.48
   Uridine + dUTP → UMP + dUDP  (cytosol)

21. ATP:dTMP phosphotransferase (rxn01517), EC 2.7.4.4, 2.7.4.9
   ATP + dUMP ⇌ ADP + dUDP  (cytosol)

22. ATP:nucleoside-diphosphate phosphatransferase (rxn01678), EC 2.7.4.6
   ATP + dUDP ⇌ ADP + dUTP  (cytosol)

23. dUTP nucleotidohydrolase (rxn01519), EC 3.6.1.19, 3.6.1.23
   H2O + dUTP → PPi + dUMP  (cytosol)

24. 5'-nucleotidase (dUMP) (rxn01521), EC 3.1.3.5, 3.1.3.5
   H2O + dUMP → Phosphate + H+ + Deoxyuridine  (cytosol)

25. ATP:deoxyuridine 5'-phosphotransferase (rxn01518), EC 2.7.1.21
   ATP + Deoxyuridine → ADP + dUMP  (cytosol)

26. dUTP:cytidine 5'-phosphotransferase (rxn01706), EC 2.7.1.48
   dUTP + Cytidine → CMP + dUDP  (cytosol)

27. Ribonucleotide reductase: UTP (rxn05236), EC 1.17.4.2
   UTP + trdrd → H2O + dUTP + trdox  (cytosol)

28. UDPglucose pyrophosphohydrolase (rxn00212), EC 3.6.1.8, 3.6.1.9, 3.6.1.45
   H2O + UDP-glucose → Glucose-1-phosphate + UMP  (cytosol)

29. Cytidine-5'-monophosphate phosphoribo(deoxyribo)hydrolase (rxn00362), EC 3.2.2.10
   H2O + CMP ⇌ ribose-5-phosphate + Cytosine  (cytosol)

30. Cytidine-5'-monophosphate phosphohydrolase (rxn00363), EC 3.1.3.5, 3.1.3.5
   H2O + CMP → Phosphate + H+ + Cytidine  (cytosol)

31. ATP:cytidine 5'-phosphotransferase (rxn00365), EC 2.7.1.48
   ATP + Cytidine → ADP + CMP  (cytosol)

32. GTP:cytidine 5'-phosphotransferase (rxn00369), EC 2.7.1.48
   GTP + Cytidine → GDP + CMP  (cytosol)

33. ITP:cytidine 5'-phosphotransferase (rxn00707), EC 2.7.1.48
   ITP + Cytidine → CMP + IDP  (cytosol)

34. Cytidine aminohydrolase (rxn01368), EC 3.5.4.5
   H2O + H+ + Cytidine → NH3 + Uridine  (cytosol)

35. dGTP:cytidine 5'-phosphotransferase (rxn01510), EC 2.7.1.48
   dGTP + Cytidine → CMP + dGDP  (cytosol)

36. ATP:CMP phosphotransferase (rxn00364), EC 2.7.4.14
   ATP + CMP ⇌ ADP + CDP  (cytosol)

37. Carbon-dioxide:L-glutamine amido-ligase (ADP-forming, (rxn00414), EC 6.3.5.5
   H2O + 2 ATP + L-Glutamine + H2CO3 → 2 ADP + Phosphate + L-Glutamate + H+ + Carbamoylphosphate  (cytosol)

38. Carbamoyl-phosphate:L-aspartate carbamoyltransferase (rxn01018), EC 2.1.3.2
   L-Aspartate + Carbamoylphosphate → Phosphate + 2 H+ + N-Carbamoyl-L-aspartate  (cytosol)

39. (S)-Dihydroorotate amidohydrolase (rxn01465), EC 3.5.2.3
   H2O + S-Dihydroorotate ⇌ H+ + N-Carbamoyl-L-aspartate  (cytosol)

40. N-Carbamoyl-beta-alanine amidohydrolase (rxn00654), EC 3.5.1.6
   H2O + 2 H+ + 3-Ureidopropanoate → CO2 + NH3 + beta-Alanine  (cytosol)

41. P1,P4-Bis(5'-nucleosyl)-tetraphosphate nucleotidohydrolase (rxn00714), EC 3.6.1.17
   H2O + UppppU → UTP + UMP  (cytosol)

42. (S)-Dihydroorotate:(acceptor) oxidoreductase (rxn01361), EC 1.3.1.14, 1.3.99.11, 1.3.3.2
   NADH + H+ + Orotate → NAD + S-Dihydroorotate  (cytosol)

43. Orotidine-5'-phosphate:pyrophosphate phosphoribosyltransferase (rxn01362), EC 2.4.2.10
   PRPP + Orotate → PPi + Orotidylic acid  (cytosol)

44. ATP:dTMP phosphotransferase (rxn01513), EC 2.7.4.12, 2.7.4.9
   ATP + dTMP ⇌ ADP + dTDP  (cytosol)

45. Deoxycytidine aminohydrolase (rxn01800), EC 3.5.4.14, 3.5.4.5
   H2O + H+ + Deoxycytidine → NH3 + Deoxyuridine  (cytosol)

46. 2',3'-Cyclic UMP 3'-nucleotidohydrolase (rxn02522), EC 3.1.4.16
   H2O + 2',3'-Cyclic UMP → 3'-UMP  (cytosol)

47. Uridine 3'-monophosphate phosphohydrolase (rxn01367), EC 3.1.3.6
   H2O + 3'-UMP → Phosphate + H+ + Uridine  (cytosol)

48. 2',3'-Cyclic CMP 3'-nucleotidohydrolase (rxn02762), EC 3.1.4.16
   H2O + 2',3'-Cyclic CMP → 3'-CMP  (cytosol)

49. Cytidine 3'-phosphate phosphohydrolase (rxn01704), EC 3.1.3.6
   H2O + 3'-CMP → Phosphate + H+ + Cytidine  (cytosol)

50. 3-Ureidoisobutyrate amidohydrolase (rxn03188), EC 3.5.1.6
   H2O + 2 H+ + 3-Ureidoisobutyrate → CO2 + NH3 + 3-Aminoisobutanoate  (cytosol)

51. TRDR (rxn05289), EC 1.6.4.5, 1.8.1.9
   NADP + trdrd → NADPH + H+ + trdox  (cytosol)

52. 2'-Deoxyuridine 5'-diphosphate:oxidized-thioredoxin (rxn06075), EC 1.17.4.1
   UDP + trdrd → H2O + dUDP + trdox  (cytosol)